AGORA2 Lactobacillus johnsonii NCC 533: Ubiquinone and other terpenoid-quinone biosynthesis
Organism: Lactobacillus johnsonii NCC 533
12 reactions and 3 genes.
Reactions are grouped by the subsystem they have in other AGORA2 strains.

reaction | equation | compartment | EC | gene rule | PMID
2OMMBOX: oxidoreductase | 2-Octaprenyl-3-methyl-6-methoxy-1,4-benzoquinone + NADPH + O2 -> H2O + NADP+ + 2-Octaprenyl-3-methyl-5-hydroxy-6-methoxy-1,4-benzoquinone | cytoplasm | 1.14.13.- | - | -
DMQMT2: 3-demethylubiquinone-9 3-o-methyltransferase | S-Adenosyl-L-methionine + 2-Octaprenyl-3-methyl-5-hydroxy-6-methoxy-1,4-benzoquinone <-> S-Adenosyl-L-homocysteine + Ubiquinone-8 | cytoplasm | 2.1.1.64 | - | -
AMMQT7rev: S-adenosylmethione:2-demthylmenaquinone methyltransferase (menaquinone 7), reversed | S-Adenosyl-L-homocysteine + H+ + Menaquinone 7 -> 2-Demethylmenaquinone 7 + S-Adenosyl-L-methionine | cytoplasm | 2.1.1.163 | - | -
DHNAOT7: 1,4-dihydroxy-2-naphthoate polyprenyltransferase | 2-Demethylmenaquinone 7 + CO2 + NADH + Diphosphate -> 1,4-Dihydroxy-2-naphthoate + all-trans-Heptaprenyl diphosphate + NAD+ | cytoplasm | 2.5.1.74 | - | -
DHNAOT: 1,4-dihydroxy-2-naphthoate octaprenyltransferase | 1,4-Dihydroxy-2-naphthoate + all-trans-Octaprenyl diphosphate -> 2-Demethylmenaquinone 8 + CO2 + H+ + Diphosphate | cytoplasm | - | 257314.6.1815.peg | -
AMMQT8r: S-adenosylmethione:2-demthylmenaquinone methyltransferase (menaquinone 8) | 2-Demethylmenaquinone 8 + S-Adenosyl-L-methionine <-> S-Adenosyl-L-homocysteine + H+ + Menaquinone 8 | cytoplasm | - | 257314.6.57.peg | -
PHYQS: 2-heptaprenyl-1,4-naphthoquinone methyltransferase (EC 2.1.1.163) | S-Adenosyl-L-methionine + Demethylphylloquinone <-> S-Adenosyl-L-homocysteine + H+ + phylloquinone | cytoplasm | 2.1.1.- | 257314.11.peg.57 or 257314.11.peg.57 | -
OHPHM: 2-octaprenyl-6-hydroxyphenol methylase | 2-Octaprenyl-6-hydroxyphenol + S-Adenosyl-L-methionine -> 2-Octaprenyl-6-methoxyphenol + S-Adenosyl-L-homocysteine + H+ | cytoplasm | 2.1.1.222, 2.1.1.64 | - | -
2OMPHH: 2-octaprenyl-6-methoxyphenol hydroxylase | 2-Octaprenyl-6-methoxyphenol + O2 -> 2-Octaprenyl-6-methoxy-1,4-benzoquinone + H2O | cytoplasm | 1.14.13.- | - | -
HBZOPT: Hydroxybenzoate octaprenyltransferase | 4-hydroxybenzoate + all-trans-Octaprenyl diphosphate -> 3-Octaprenyl-4-hydroxybenzoate + Diphosphate | cytoplasm | 2.5.1.39 | - | -
OPHBDC: Octaprenyl-hydroxybenzoate decarboxylase | 3-Octaprenyl-4-hydroxybenzoate + H+ -> 2-Octaprenylphenol + CO2 | cytoplasm | 4.1.1.- | - | -
OPHHX3: 2-Octaprenylphenol hydroxylase (anaerobic) | 2-Octaprenylphenol + 2 ATP + 3 H2O + NAD+ -> 2-Octaprenyl-6-hydroxyphenol + 2 ADP + 3 H+ + NADH + 2 phosphate | cytoplasm | - | - | -